One subsystem of S. cerevisiae genome-scale model (bheavner/yeast_models), a genome-scale metabolic model of Saccharomyces cerevisiae: 18 reactions and 14 genes.

1. Serine palmitoyltransferase 2, EC 2.3.1.50
   L-serine + palmitoyl-CoA => 3-dehydrosphinganine + CO2 + CoA  (cytoplasm)
   Genes: LCB2 [YDR062W]

2. 3-ketodihydrosphingosine reductase TSC10, EC 1.1.1.102
   3-dehydrosphinganine + NADPH => NADP(+) + sphinganine  (cytoplasm)
   Genes: TSC10 [YBR265W]

3. Sphingolipid C4-hydroxylase SUR2, EC 1.-.-.-
   NADPH + oxygen + sphinganine => NADP(+) + phytosphingosine  (cytoplasm)
   Genes: SUR2 [YDR297W]

4. Ceramide synthase
   C260-CoA + phytosphingosine => Ceramide-2 + CoA  (cytoplasm)

5. Inositolphosphorylceramide-B C-26 hydroxylase, EC 1.-.-.-
   Ceramide-2 + NADPH + oxygen => Ceramide-3 + NADP(+)  (cytoplasm)
   Genes: SCS7 [YMR272C]

6. Aureobasidin A resistance protein
   1-phosphatidyl-1D-myo-inositols + Ceramide-3 => inositol-phosphoryl-ceramide  (cytoplasm)
   Genes: AUR1 [YKL004W]

7. Mannosyl phosphorylinositol ceramide synthase regulatory protein CSG2
   GDP-mannose + inositol-phosphoryl-ceramide => mannose-inositol-P-ceramide  (cytoplasm)
   Genes: CSG2 [YBR036C]

8. Inositolphosphotransferase 1, EC 2.-.-.-
   1-phosphatidyl-1D-myo-inositols + mannose-inositol-P-ceramide => inositol-mannose-P-inositol-P-ceramide  (cytoplasm)
   Genes: IPT1 [YDR072C]

9. Mannosyl phosphorylinositol ceramide synthase SUR1, EC 2.4.-.-
   GDP-mannose + inositol-phosphoryl-ceramide => mannose-inositol-P-ceramide  (cytoplasm)
   Genes: SUR1 [YPL057C]

10. Ceramide synthase
   C240-CoA + phytosphingosine => Ceramide-2 + CoA  (cytoplasm)

11. Sphingoid long chain base kinase 4, EC 2.7.1.91
   ATP + phytosphingosine => ADP + phytosphingosine 1-phosphate  (cytoplasm)
   Genes: LCB4 [YOR171C]

12. Sphingoid long chain base kinase 5, EC 2.7.1.91
   ATP + phytosphingosine => ADP + phytosphingosine 1-phosphate  (cytoplasm)
   Genes: LCB5 [YLR260W]

13. Sphingoid long chain base kinase 4, EC 2.7.1.91
   ATP + sphinganine => ADP + sphinganine 1-phosphate  (cytoplasm)
   Genes: LCB4 [YOR171C]

14. Sphingosine-1-phosphate phosphatase 1, EC 3.1.3.-
   sphinganine 1-phosphate => phosphate + sphinganine  (cytoplasm)
   Genes: LCB3 [YJL134W]

15. Sphingoid long chain base kinase 5, EC 2.7.1.91
   ATP + sphinganine => ADP + sphinganine 1-phosphate  (cytoplasm)
   Genes: LCB5 [YLR260W]

16. Dihydrosphingosine 1-phosphate phosphatase, EC 3.1.3.-
   sphinganine 1-phosphate => phosphate + sphinganine  (cytoplasm)
   Genes: YSR3 [YKR053C]

17. Sphingosine-1-phosphate lyase, EC 4.1.2.27
   sphinganine 1-phosphate => C16 aldehydes + ethanolamine phosphate  (cytoplasm)
   Genes: DPL1 [YDR294C]

18. Serine palmitoyltransferase 1, EC 2.3.1.50
   L-serine + palmitoyl-CoA => 3-dehydrosphinganine + CO2 + CoA  (cytoplasm)
   Genes: LCB1 [YMR296C]

Subsystem: Sphingoglycolipid metabolism